Model Exported from COBRA Toolbox (emilpaulitz/PCM): MetaCyc:zeaxanthin biosynthesis
Organism: an organism or community that the file does not name
4 reactions and 2 genes.

1. beta-carotene,reduced ferredoxin [iron-sulfur] cluster:oxygen 3-oxidoreductase (R07558_EXP_1), EC 1.14.15.24
   O2, oxygen + 2 H+, proton + 2 Reduced ferredoxin + beta-Carotene + 23.7574 prot_G00978 => H2O, water + 2 Oxidized ferredoxin + beta-Cryptoxanthin  (chloroplast)
   Genes: ATCol_0_4G37060

2. beta-cryptoxanthin,reduced ferredoxin [iron-sulfur] cluster:oxygen 3-oxidoreductase (R07559_EXP_1), EC 1.14.15.24
   O2, oxygen + 2 H+, proton + 2 Reduced ferredoxin + beta-Cryptoxanthin + 19.6102 prot_G00978 => H2O, water + 2 Oxidized ferredoxin + Zeaxanthin  (chloroplast)
   Genes: ATCol_0_4G37060

3. beta-cryptoxanthin,reduced ferredoxin [iron-sulfur] cluster:oxygen 3-oxidoreductase (R07559_EXP_2), EC 1.14.15.24
   O2, oxygen + 2 H+, proton + 2 Reduced ferredoxin + beta-Cryptoxanthin + 0.632145 prot_G01261 => H2O, water + 2 Oxidized ferredoxin + Zeaxanthin  (chloroplast)
   Genes: ATCol_0_5G50220

4. beta-carotene,reduced ferredoxin [iron-sulfur] cluster:oxygen 3-oxidoreductase (R07558_EXP_2), EC 1.14.15.24
   O2, oxygen + 2 H+, proton + 2 Reduced ferredoxin + beta-Carotene + 1.03575 prot_G01261 => H2O, water + 2 Oxidized ferredoxin + beta-Cryptoxanthin  (chloroplast)
   Genes: ATCol_0_5G50220

Genes: ATCol_0_4G37060, ATCol_0_5G50220